1307427.5 (emmamglass/PATHGENN): Nicotinate and nicotinamide metabolism
Organism: Fusobacterium vincentii ChDC F8
11 reactions and 12 genes.
The model file names no subsystems; reactions are grouped by the subsystem or pathway that their identifiers have in BiGG, VMH, KEGG or MetaCyc, so a group may be only a fragment of its pathway.
Gene identifiers with a prefix, such as fnt:HMPREF0405_00304, appear to be sequence matches in KEGG and can belong to other species.

- ATP + NAD ⇌ NADP + ADP + H+ in the cytosol. Rxnbwi-19.X (EC 2.7.1.23), encoded by fnt:HMPREF0405_00304.
- Nicotinate D-ribonucleoside + Phosphate ⇌ H+ + Niacin + Ribose 1-phosphate in the cytosol. Nicotinate D-ribonucleoside:orthophosphate ribosyltransferase (EC 2.4.2.1), encoded by apv:Apar_0977 or fnt:HMPREF0405_01315.
- PPi + Nicotinate ribonucleotide ⇌ Niacin + PRPP in the cytosol. Nicotinate Phosphoribosyltransferase (EC 2.4.2.11), encoded by fnc:HMPREF0946_00891 or aaxa:NCTC10138_01451.
- N-Ribosylnicotinamide + Phosphate ⇌ Nicotinamide + H+ + Ribose 1-phosphate in the cytosol. N-Ribosylnicotinamide:orthophosphate ribosyltransferase (EC 2.4.2.1), encoded by apv:Apar_0977 or fnt:HMPREF0405_01315.
- ATP + N-Ribosylnicotinamide ⇌ ADP + H+ + Nicotinamide ribonucleotide in the cytosol. ATP:N-ribosylnicotinamide 5'-phosphotransferase (EC 2.7.1.22), encoded by smf:Smon_0517.
- Nicotinamide ribonucleotide + ATP ⇌ NAD + PPi in the cytosol. Atp:Nicotinamide-Nucleotide Adenylyltransferase, Nucleus (EC 2.7.7.1, 2.7.7.18), encoded by clt:CM240_1495 or smf:Smon_0517 or fnc:HMPREF0946_00577.
- H2O + Nicotinamide ribonucleotide ⇌ NH3 + Nicotinate ribonucleotide in the cytosol. Nicotinamide-D-ribonucleotide amidohydrolase (EC 3.5.1.42), encoded by fus:HMPREF0409_01530.
- Nicotinate ribonucleotide + ATP → Deamido-NAD + PPi in the cytosol. Atp:Nicotinamide-Nucleotide Adenylyltransferase, Nucleus (EC 2.7.7.1, 2.7.7.18), encoded by clt:CM240_1495 or smf:Smon_0517 or fnc:HMPREF0946_00577.
- ATP + NH3 + Deamido-NAD → NAD + PPi + AMP + 2 H+ in the cytosol. Nad(+) Synthetase (EC 6.3.1.5, 6.3.5.1), encoded by fnt:HMPREF0405_00569.
- O2 + L-Aspartate → H2O2 + Iminoaspartate in the cytosol. L-Aspartate Oxidase (EC 1.4.3.16), encoded by fnt:HMPREF0405_01605.
- Iminoaspartate + Glycerone-phosphate → 2 H2O + Phosphate + H+ + Quinolinate in the cytosol. Quinolinate Synthase (EC 2.5.1.72), encoded by fnc:HMPREF0946_01872.

Genes: clt:CM240_1495, smf:Smon_0517, fnc:HMPREF0946_00577, fnc:HMPREF0946_00891, aaxa:NCTC10138_01451, fnt:HMPREF0405_00304, apv:Apar_0977, fnt:HMPREF0405_01315, fnt:HMPREF0405_00569, fnc:HMPREF0946_01872, fus:HMPREF0409_01530, fnt:HMPREF0405_01605